One subsystem of 382_genome (pavan-kumar-s/community_modelling), a genome-scale metabolic model of an organism or community that the file does not name: 29 reactions and 2 genes.

1. 3-Hydroxypropionyl-CoA hydro-lyase, EC 4.2.1.17
   3-Hydroxypropanoyl-CoA <-> H2O + Acrylyl-CoA  (cytosol)
   Genes: NODE_1_2612441_2610255 or NODE_1_1003059_1000918

2. (S)-3-Hydroxybutanoyl-CoA 3-epimerase, EC 5.1.2.3
   (S)-3-Hydroxybutyryl-CoA <-> (R)-3-Hydroxybutanoyl-CoA  (cytosol)
   Genes: NODE_1_2612441_2610255 or NODE_1_1003059_1000918

3. 3-cis-Dodecenoyl-CoA delta3-cis-delta2-trans-isomerase, EC 5.3.3.8
   (3Z)-Dodecenoyl-CoA <-> H+ + (2E)-Dodecenoyl-CoA  (cytosol)
   Genes: NODE_1_2612441_2610255 or NODE_1_1003059_1000918

4. (S)-3-Hydroxydodecanoyl-CoA hydro-lyase, EC 4.2.1.17
   (S)-3-Hydroxydodecanoyl-CoA <-> H2O + (2E)-Dodecenoyl-CoA  (cytosol)
   Genes: NODE_1_2612441_2610255 or NODE_1_1003059_1000918

5. 3-Hydroxyisopentyl-CoA hydro-lyase, EC 4.2.1.17
   3-Hydroxyisovaleryl-CoA <-> H2O + H+ + Dimethylacryloyl-CoA  (cytosol)
   Genes: NODE_1_2612441_2610255 or NODE_1_1003059_1000918

6. (2S,3S)-3-Hydroxy-2-methylbutanoyl-CoA hydro-liase, EC 4.2.1.17
   2-methyl-3-hydroxy-butyryl-CoA <-> H2O + Tiglyl-CoA  (cytosol)
   Genes: NODE_1_2612441_2610255 or NODE_1_1003059_1000918

7. Enoyl-CoA-hydratase-1, EC 4.2.1.17
   H2O + H+ + Tiglyl-CoA <-> 3-Hydroxy-2-methyl-butyryl-CoA  (cytosol)
   Genes: NODE_1_2612441_2610255 or NODE_1_1003059_1000918

8. (S)-3-Hydroxyisobutyryl-CoA hydro-lyase, EC 4.2.1.17
   H2O + Methacrylyl-CoA <-> (S)-3-Hydroxyisobutyryl-CoA  (cytosol)
   Genes: NODE_1_2612441_2610255 or NODE_1_1003059_1000918

9. (S)-3-Hydroxyhexadecanoyl-CoA hydro-lyase, EC 4.2.1.17
   (S)-3-Hydroxyhexadecanoyl-CoA <-> H2O + (2E)-Hexadecenoyl-CoA  (cytosol)
   Genes: NODE_1_2612441_2610255 or NODE_1_1003059_1000918

10. (S)-3-Hydroxytetradecanoyl-CoA hydro-lyase, EC 4.2.1.17
   (S)-3-Hydroxytetradecanoyl-CoA <-> H2O + (2E)-Tetradecenoyl-CoA  (cytosol)
   Genes: NODE_1_2612441_2610255 or NODE_1_1003059_1000918

11. (S)-Hydroxydecanoyl-CoA hydro-lyase, EC 4.2.1.17
   (S)-Hydroxydecanoyl-CoA <-> H2O + (2E)-Decenoyl-CoA  (cytosol)
   Genes: NODE_1_2612441_2610255 or NODE_1_1003059_1000918

12. (S)-Hydroxyoctanoyl-CoA hydro-lyase, EC 4.2.1.17
   (S)-Hydroxyoctanoyl-CoA <-> H2O + (2E)-Octenoyl-CoA  (cytosol)
   Genes: NODE_1_2612441_2610255 or NODE_1_1003059_1000918

13. (S)-Hydroxyhexanoyl-CoA hydro-lyase, EC 4.2.1.17
   (S)-Hydroxyhexanoyl-CoA <-> H2O + (2E)-Hexenoyl-CoA  (cytosol)
   Genes: NODE_1_2612441_2610255 or NODE_1_1003059_1000918

14. cis,cis-3,6-Dodecadienoyl-CoA delta3-cis-delta2-trans-isomerase, EC 5.3.3.8
   cis,cis-3,6-Dodecadienoyl-CoA <-> trans,cis-Lauro-2,6-dienoyl-CoA  (cytosol)
   Genes: NODE_1_2612441_2610255 or NODE_1_1003059_1000918

15. cis-2-Methyl-5-isopropylhexa-2,5-dienoyl-CoA hydro-lyase, EC 4.2.1.17
   H2O + cis-2-Methyl-5-isopropylhexa-2,5-dienoyl-CoA <-> 3-Hydroxy-2,6-dimethyl-5-methylene-heptanoyl-CoA  (cytosol)
   Genes: NODE_1_2612441_2610255 or NODE_1_1003059_1000918

16. trans-2-Methyl-5-isopropylhexa-2,5-dienoyl-CoA hydro-lyase, EC 4.2.1.17
   H2O + trans-2-Methyl-5-isopropylhexa-2,5-dienoyl-CoA <-> 3-Hydroxy-2,6-dimethyl-5-methylene-heptanoyl-CoA  (cytosol)
   Genes: NODE_1_2612441_2610255 or NODE_1_1003059_1000918

17. (3S)-3-hydroxyacyl-CoA hydro-lyase, EC 4.2.1.17
   H2O + 5-Carboxy-2-pentenoyl-CoA <-> H+ + (3S)-3-Hydroxyadipyl-CoA  (cytosol)
   Genes: NODE_1_2612441_2610255 or NODE_1_1003059_1000918

18. (3S)-3-Hydroxyacyl-CoA hydro-lyase, EC 4.2.1.17
   (S)-3-Hydroxyacyl-CoA <-> H2O + trans-2-Enoyl-CoA  (cytosol)
   Genes: NODE_1_2612441_2610255 or NODE_1_1003059_1000918

19. (3R)-3-Hydroxyacyl-CoA hydro-lyase, EC 4.2.1.17
   (R)-3-Hydroxyacyl-CoA <-> H2O + cis-2,3-Dehydroacyl-CoA  (cytosol)
   Genes: NODE_1_2612441_2610255 or NODE_1_1003059_1000918

20. (S)-3-Hydroxycapryloyl-CoA 3-epimerase, EC 5.1.2.3
   (S)-3-Hydroxycapryloyl-CoA <-> (R)-3-Hydroxycapryloyl-CoA  (cytosol)
   Genes: NODE_1_2612441_2610255 or NODE_1_1003059_1000918

21. rxn07679, EC 4.2.1.17
   3-Hydroxy-OPC8-CoA <-> H2O + trans-2-Enoyl-OPC8-CoA  (cytosol)
   Genes: NODE_1_2612441_2610255 or NODE_1_1003059_1000918

22. rxn07683, EC 4.2.1.17
   3-Hydroxy-OPC6-CoA <-> H2O + trans-2-Enoyl-OPC6-CoA  (cytosol)
   Genes: NODE_1_2612441_2610255 or NODE_1_1003059_1000918

23. rxn07687, EC 4.2.1.17
   3-Hydroxy-OPC4-CoA <-> H2O + trans-2-Enoyl-OPC4-CoA  (cytosol)
   Genes: NODE_1_2612441_2610255 or NODE_1_1003059_1000918

24. 3-hydroxy-5-methylhex-4-enoyl-CoA hydro-lyase, EC 4.2.1.17
   H2O + (2E)-5-Methylhexa-2,4-dienoyl-CoA <-> 3-Hydroxy-5-methylhex-4-enoyl-CoA  (cytosol)
   Genes: NODE_1_2612441_2610255 or NODE_1_1003059_1000918

25. 3-hydroxyacyl-CoA dehydratase (3-hydroxyoctadecanoyl-CoA), EC 4.2.1.17
   (S)-3-Hydroxyoctadecanoyl-CoA <-> H2O + (2E)-Octadecenoyl-CoA  (cytosol)
   Genes: NODE_1_2612441_2610255 or NODE_1_1003059_1000918

26. hexadecenoyl-coa cis-trans isomerization, EC 5.3.3.8
   Hexadecenoyl-CoA -> H+ + (2E)-Hexadecenoyl-CoA  (cytosol)
   Genes: NODE_1_2612441_2610255 or NODE_1_1003059_1000918

27. Octadecenoyl-coa cis-trans isomerization, EC 5.3.3.8
   Octadecenoyl-CoA -> (2E)-Octadecenoyl-CoA  (cytosol)
   Genes: NODE_1_2612441_2610255 or NODE_1_1003059_1000918

28. tetradecenoyl-coa cis-trans isomerization, EC 5.3.3.8
   Tetradecenoyl-CoA -> H+ + (2E)-Tetradecenoyl-CoA  (cytosol)
   Genes: NODE_1_2612441_2610255 or NODE_1_1003059_1000918

29. Enoyl-CoA hydratase, EC 4.2.1.17
   H2O + H+ + Methacrylyl-CoA <-> 3-Hydroxyisobutyryl-CoA  (cytosol)
   Genes: NODE_1_2612441_2610255 or NODE_1_1003059_1000918

Subsystem: unsaturated, even numbered fatty acid beta-oxidation